bigg_universe (cdanielmachado/carveme): Sterol Biosynthesis
Organism: an organism or community that the file does not name
7 reactions.
The model file names no subsystems; reactions are grouped by the subsystem or pathway that their identifiers have in BiGG, VMH, KEGG or MetaCyc, so a group may be only a fragment of its pathway.

1. Hydroxymethylglutaryl CoA reductase, EC 1.1.1.34
   Coenzyme A + R Mevalonate + 2 Nicotinamide adenine dinucleotide phosphate ⇌ 2 H+ + Hydroxymethylglutaryl CoA + 2 Nicotinamide adenine dinucleotide phosphate - reduced  (cytosol)

2. Mevalonate kinase  atp, EC 2.7.1.36
   ATP + R Mevalonate ⇌ R 5 Phosphomevalonate + ADP + H+  (cytosol)

3. Mevalonate kinase  ctp, EC 2.7.1.36
   CTP + R Mevalonate ⇌ R 5 Phosphomevalonate + CDP + H+  (cytosol)

4. Mevalonate kinase  gtp, EC 2.7.1.36
   GTP + R Mevalonate ⇌ R 5 Phosphomevalonate + GDP + H+  (cytosol)

5. Mevalonate kinase  utp, EC 2.7.1.36
   R Mevalonate + UTP ⇌ R 5 Phosphomevalonate + H+ + UDP  (cytosol)

6. Phosphomevalonate kinase, EC 2.7.4.2
   R 5 Phosphomevalonate + ATP ⇌ R 5 Diphosphomevalonate + ADP  (cytosol)

7. Diphosphomevalonate decarboxylase, EC 4.1.1.33
   R 5 Diphosphomevalonate + ATP ⇌ ADP + CO2 + Isopentenyl diphosphate + Phosphate  (cytosol)